2-Oxocarboxylic acid metabolism - Fervidobacterium riparium
KEGG pathway frr01210
Organism: Fervidobacterium riparium (Prokaryotes > Bacteria > Thermotogota > Fervidobacterium)
Projected from a reference pathway through KEGG orthologs, so not all of it need apply to this organism.
Class: Pathway map

Reactions
- 3-Methyl-2-oxobutanoic acid <=> L-Valine. L-Valine + 2-Oxoglutarate <=> 3-Methyl-2-oxobutanoic acid + L-Glutamate (R01214, EC 2.6.1.42). Catalysed by branched-chain amino acid aminotransferase: IB67_09010.
- (S)-3-Methyl-2-oxopentanoic acid <=> L-Isoleucine. L-Isoleucine + 2-Oxoglutarate <=> (S)-3-Methyl-2-oxopentanoic acid + L-Glutamate (R02199, EC 2.6.1.42). Catalysed by branched-chain amino acid aminotransferase: IB67_09010.
- L-Aspartate => 4-Phospho-L-aspartate. ATP + L-Aspartate <=> ADP + 4-Phospho-L-aspartate (R00480, EC 2.7.2.4). Catalysed by aspartate kinase: IB67_06535.
- 4-Phospho-L-aspartate => L-Aspartate 4-semialdehyde. L-Aspartate 4-semialdehyde + Orthophosphate + NADP+ <=> 4-Phospho-L-aspartate + NADPH + H+ (R02291, EC 1.2.1.11). Catalysed by aspartate-semialdehyde dehydrogenase: IB67_06560.
- Links 2-Oxoglutarate + L-Phenylalanine and L-Glutamate + Phenylpyruvate. L-Phenylalanine + 2-Oxoglutarate <=> Phenylpyruvate + L-Glutamate (R00694, EC 2.6.1.1). Catalysed by aspartate aminotransferase: IB67_08980, IB67_09770.
- Links 2-Oxoglutarate + L-Tyrosine and L-Glutamate + 3-(4-Hydroxyphenyl)pyruvate. L-Tyrosine + 2-Oxoglutarate <=> 3-(4-Hydroxyphenyl)pyruvate + L-Glutamate (R00734, EC 2.6.1.1). Catalysed by aspartate aminotransferase: IB67_08980, IB67_09770.
- 2-Oxoglutarate => Succinyl-CoA. 2 Reduced ferredoxin + Succinyl-CoA + CO2 + 2 H+ <=> 2 Oxidized ferredoxin + 2-Oxoglutarate + CoA (R01197, EC 1.2.7.11, 1.2.7.3). Catalysed by 2-oxoglutarate/2-oxoacid ferredoxin oxidoreductase subunit alpha: IB67_03405, IB67_06360, IB67_06595; 2-oxoglutarate/2-oxoacid ferredoxin oxidoreductase subunit beta: IB67_06355, IB67_06600, IB67_08760; 2-oxoglutarate ferredoxin oxidoreductase subunit delta: IB67_03400, IB67_06365; 2-oxoglutarate ferredoxin oxidoreductase subunit gamma: IB67_06350, IB67_08765.
- 2-Oxoglutarate => Succinyl-CoA. 2-Oxoglutarate + CoA + NAD+ <=> Succinyl-CoA + CO2 + NADH + H+ (R08549, EC 1.2.1.105). Catalysed by dihydrolipoyl dehydrogenase: IB67_01990.
- 2-Oxoadipate => Glutaryl-CoA. 2-Oxoadipate + CoA + NAD+ <=> Glutaryl-CoA + CO2 + NADH + H+ (R01933, EC 1.2.1.-). Catalysed by dihydrolipoyl dehydrogenase: IB67_01990.
- 2-Oxoadipate <=> L-2-Aminoadipate. L-2-Aminoadipate + 2-Oxoglutarate <=> 2-Oxoadipate + L-Glutamate (R01939, EC 2.6.1.39). Catalysed by 2-aminoadipate transaminase: IB67_06390.
- Pyruvate => Acetyl-CoA. Pyruvate + CoA + NAD+ <=> Acetyl-CoA + CO2 + NADH + H+ (R00209, EC 1.2.1.104). Catalysed by dihydrolipoyl dehydrogenase: IB67_01990.
- Pyruvate => Acetyl-CoA. 2 Reduced ferredoxin + Acetyl-CoA + CO2 + 2 H+ <=> 2 Oxidized ferredoxin + Pyruvate + CoA (R01196, EC 1.2.7.1, 1.2.7.11). Catalysed by pyruvate ferredoxin oxidoreductase alpha subunit: porA (IB67_08380); pyruvate ferredoxin oxidoreductase beta subunit: IB67_08385; pyruvate ferredoxin oxidoreductase delta subunit: IB67_08375; pyruvate ferredoxin oxidoreductase gamma subunit: IB67_08370; 2-oxoglutarate/2-oxoacid ferredoxin oxidoreductase subunit alpha: IB67_03405, IB67_06360, IB67_06595; 2-oxoglutarate/2-oxoacid ferredoxin oxidoreductase subunit beta: IB67_06355, IB67_06600, IB67_08760.
- 3-Methyl-2-oxobutanoic acid => 2-Methylpropanoyl-CoA. 3-Methyl-2-oxobutanoic acid + CoA + NAD+ <=> 2-Methylpropanoyl-CoA + CO2 + NADH + H+ (R01210, EC 1.2.1.25). Catalysed by dihydrolipoyl dehydrogenase: IB67_01990.
- 2-Oxobutanoate => Propanoyl-CoA. 2 Oxidized ferredoxin + 2-Oxobutanoate + CoA <=> 2 Reduced ferredoxin + Propanoyl-CoA + CO2 + 2 H+ (R01199, EC 1.2.7.1). Catalysed by pyruvate ferredoxin oxidoreductase alpha subunit: porA; pyruvate ferredoxin oxidoreductase beta subunit: IB67_08385; pyruvate ferredoxin oxidoreductase delta subunit: IB67_08375; pyruvate ferredoxin oxidoreductase gamma subunit: IB67_08370.
- 2-Oxobutanoate <=> (S)-2-Aminobutanoate. (S)-2-Aminobutanoate + 2-Oxoglutarate <=> 2-Oxobutanoate + L-Glutamate (R10991, EC 2.6.1.42). Catalysed by branched-chain amino acid aminotransferase: IB67_09010.
- (S)-3-Methyl-2-oxopentanoic acid => (S)-2-Methylbutanoyl-CoA. (S)-3-Methyl-2-oxopentanoic acid + CoA + NAD+ <=> (S)-2-Methylbutanoyl-CoA + CO2 + NADH + H+ (R03171, EC 1.2.1.25). Catalysed by dihydrolipoyl dehydrogenase: IB67_01990.
- Oxaloacetate <=> L-Aspartate. L-Aspartate + 2-Oxoglutarate <=> Oxaloacetate + L-Glutamate (R00355, EC 2.6.1.1). Catalysed by aspartate aminotransferase: IB67_08980, IB67_09770.
- 4-Methyl-2-oxopentanoate <=> L-Leucine. L-Leucine + 2-Oxoglutarate <=> 4-Methyl-2-oxopentanoate + L-Glutamate (R01090, EC 2.6.1.42). Catalysed by branched-chain amino acid aminotransferase: IB67_09010.
- 4-Methyl-2-oxopentanoate => 3-Methylbutanoyl-CoA. 4-Methyl-2-oxopentanoate + CoA + NAD+ <=> 3-Methylbutanoyl-CoA + CO2 + NADH + H+ (R01651, EC 1.2.1.25). Catalysed by dihydrolipoyl dehydrogenase: IB67_01990.
- L-Alanine <=> Pyruvate. L-Alanine + Glyoxylate <=> Pyruvate + Glycine (R00369, EC 2.6.1.-). Catalysed by 2-aminoadipate transaminase: IB67_06390.
- Links 2-Oxo-5-methylthiopentanoic acid and Homomethionine. 2-Oxo-5-methylthiopentanoic acid + L-Amino acid <=> Homomethionine + 2-Oxo acid (R08622, EC 2.6.1.-). Catalysed by branched-chain amino acid aminotransferase: IB67_09010.
- Links 2-Oxo-6-methylthiohexanoic acid and Dihomomethionine. 2-Oxo-6-methylthiohexanoic acid + L-Amino acid <=> Dihomomethionine + 2-Oxo acid (R08626, EC 2.6.1.-). Catalysed by branched-chain amino acid aminotransferase: IB67_09010.

Modules complete in this genome
- Pyruvate oxidation, pyruvate => acetyl-CoA (M00307)
